One subsystem of Path2Models BMID000000141065, a genome-scale metabolic model of Enterobacter cloacae EcWSU1: 1 reaction and 2 genes.
The model assigns no subsystems; reactions are grouped by the KEGG pathway of their KEGG reaction, so a group may be only a fragment of its pathway. Arrows are two-way because the pipeline did not curate directions.

reaction | equation | compartment | EC | gene rule | PMID
dTDPglucose 4,6-hydro-lyase | H2O + dTDP-4-dehydro-6-deoxy-alpha-D-glucose <-> dTDP-alpha-D-glucose | intracellular | 4.2.1.46 | EcWSU1_02964 or MetaCyc_GHCE_3022_MONOMER | -

Subsystem: Biosynthesis of vancomycin group antibiotics